One subsystem of EMBL GEMs Rhodopseudomonas palustris HaA2, a genome-scale metabolic model of Rhodopseudomonas palustris HaA2: 9 reactions and 10 genes.
The model file names no subsystems; reactions are grouped by the subsystem or pathway that their identifiers have in BiGG, VMH, KEGG or MetaCyc, so a group may be only a fragment of its pathway.

- Coenzyme A + S Succinyldihydrolipoamide => Succinyl-CoA + Dihydrolipoamide in the cytosol. Oxoglutarate dehydrogenase (dihydrolipoamide S-succinyltransferase) (EC 2.3.1.61), encoded by WP_011439178.1.
- ATP + Coenzyme A + Succinate <=> ADP + Phosphate + Succinyl-CoA in the cytosol. Succinyl-CoA synthetase (ADP-forming) (EC 6.2.1.5), encoded by WP_011439180.1 and WP_011439181.1.
- Fumarate + H2O <=> L-Malate in the cytosol. Fumarase (EC 4.2.1.2), encoded by WP_011440926.1 or WP_011442640.1.
- L-Malate + Nicotinamide adenine dinucleotide <=> H+ + Nicotinamide adenine dinucleotide - reduced + Oxaloacetate in the cytosol. Malate dehydrogenase (EC 1.1.1.37), encoded by WP_011439182.1 or WP_011440606.1.
- Acetyl-CoA + H2O + Oxaloacetate => Citrate + Coenzyme A + H+ in the cytosol. Citrate synthase (EC 2.3.3.3), encoded by WP_011441700.1.
- Citrate <=> Isocitrate in the cytosol. Aconitase (EC 4.2.1.3), encoded by WP_011439192.1.
- Cis-Aconitate + H2O <=> Isocitrate in the cytosol. Aconitase (half-reaction B, Isocitrate hydro-lyase) (EC 4.2.1.3), encoded by WP_011439192.1.
- Isocitrate + Nicotinamide adenine dinucleotide phosphate <=> 2-Oxoglutarate + CO2 + Nicotinamide adenine dinucleotide phosphate - reduced in the cytosol. Isocitrate dehydrogenase (NADP) (EC 1.1.1.42), encoded by WP_011442610.1.
- Citrate <=> Cis-Aconitate + H2O in the cytosol. Aconitase (half-reaction A, Citrate hydro-lyase) (EC 4.2.1.3), encoded by WP_011439192.1.

Genes: WP_011439192.1, WP_011439178.1, WP_011441700.1, WP_011440926.1, WP_011442640.1, WP_011442610.1, WP_011439182.1, WP_011440606.1, WP_011439180.1, WP_011439181.1

Subsystem: Citric Acid Cycle